One subsystem of Path2Models BMID000000140243, a genome-scale metabolic model of Legionella longbeachae serogroup 1 (strain NSW150): 26 reactions and 20 genes.
The model assigns no subsystems; reactions are grouped by the KEGG pathway of their KEGG reaction, so a group may be only a fragment of its pathway. Arrows are two-way because the pipeline did not curate directions.

- (6R)-5,10-methylenetetrahydrofolate + dUMP <=> dTMP + dihydrofolate(2-) in the intracellular. 5,10-Methylenetetrahydrofolate:dUMP C-methyltransferase (EC 2.1.1.45), encoded by thyA or MetaCyc_GJAR_194_MONOMER.
- H(+) + NADH(2-) + dihydrofolate(2-) <=> (6S)-5,6,7,8-tetrahydrofolate + NAD(+) in the intracellular. 5,6,7,8-tetrahydrofolate:NAD+ oxidoreductase (EC 1.5.1.3), encoded by LLO_RS02410.
- H(+) + NADH(2-) + folate <=> dihydrofolate(2-) + NAD(+) in the intracellular. dihydrofolate:NAD+ oxidoreductase (EC 1.5.1.3), encoded by LLO_RS02410.
- H(+) + dihydrofolate(2-) + NADPH <=> NADP(+) + (6S)-5,6,7,8-tetrahydrofolate in the intracellular. 5,6,7,8-tetrahydrofolate:NADP+ oxidoreductase (EC 1.5.1.3), encoded by LLO_RS02410 or MetaCyc_GJAR_492_MONOMER.
- H(+) + NADPH + folate <=> dihydrofolate(2-) + NADP(+) in the intracellular. dihydrofolate:NADP+ oxidoreductase (EC 1.5.1.3), encoded by LLO_RS02410.
- (6R)-5,10-methylenetetrahydrofolate + NADP(+) <=> (6R)-5,10-methenyltetrahydrofolate + NADPH in the intracellular. 5,10-methylenetetrahydrofolate:NADP+ oxidoreductase (EC 1.5.1.5), encoded by folD or MetaCyc_GJAR_1246_MONOMER.
- H2O + N(1)-(5-phospho-D-ribosyl)glycinamide(1-) + (6R)-5,10-methenyltetrahydrofolate <=> 2 H(+) + N(2)-formyl-N(1)-(5-phospho-D-ribosyl)glycinamide(2-) + (6S)-5,6,7,8-tetrahydrofolate in the intracellular. R04326 (EC 2.1.2.2), encoded by purN.
- H(+) + N(2)-formyl-N(1)-(5-phospho-D-ribosyl)glycinamide(2-) + (6S)-5,6,7,8-tetrahydrofolate <=> 10-formyltetrahydrofolate(2-) + N(1)-(5-phospho-D-ribosyl)glycinamide(1-) in the intracellular. 10-Formyltetrahydrofolate:5'-phosphoribosylglycinamide formyltransferase (EC 2.1.2.2), encoded by purN or purH or MetaCyc_GJAR_3525_MONOMER.
- 10-formyltetrahydrofolate(2-) + 5-amino-1-(5-phospho-D-ribosyl)imidazole-4-carboxamide(2-) <=> 5-formamido-1-(5-phospho-D-ribosyl)imidazole-4-carboxamide(2-) + (6S)-5,6,7,8-tetrahydrofolate in the intracellular. 10-Formyltetrahydrofolate:5'-phosphoribosyl-5-amino-4-imidazolecarboxamide formyltransferase (EC 2.1.2.3), encoded by purH or purN or MetaCyc_GJAR_2931_MONOMER.
- (6R)-5,10-methylenetetrahydrofolate + H2O + glycine <=> L-serine + (6S)-5,6,7,8-tetrahydrofolate in the intracellular. 5,10-Methylenetetrahydrofolate:glycine hydroxymethyltransferase (EC 2.1.2.1), encoded by glyA or LLO_RS08255 or gcvT or MetaCyc_GJAR_880_MONOMER or MetaCyc_GJAR_1732_MONOMER.
- NH4(+) + dihydrolipoylprotein + (6R)-5,10-methylenetetrahydrofolate <=> (6S)-5,6,7,8-tetrahydrofolate + S(8)-aminomethyldihydrolipoylprotein in the intracellular. S-aminomethyldihydrolipoylprotein:(6S)-tetrahydrofolate aminomethyltransferase (ammonia-forming) (EC 2.1.2.10), encoded by gcvT or glyA or LLO_RS08255.
- H2O + 10-formyltetrahydrofolate(2-) <=> H(+) + formate + (6S)-5,6,7,8-tetrahydrofolate in the intracellular. 10-Formyltetrahydrofolate amidohydrolase (EC 3.5.1.10), encoded by purU or MetaCyc_GJAR_3228_MONOMER.
- ATP + formate + (6S)-5,6,7,8-tetrahydrofolate <=> 10-formyltetrahydrofolate(2-) + ADP + phosphate in the intracellular. Formate:tetrahydrofolate ligase (ADP-forming) (EC 3.5.4.9, 6.3.4.3), encoded by purH or purN or MetaCyc_GJAR_1246_MONOMER.
- H2O + (6R)-5,10-methenyltetrahydrofolate <=> H(+) + 10-formyltetrahydrofolate(2-) in the intracellular. 5,10-Methenyltetrahydrofolate 5-hydrolase (decyclizing) (EC 3.5.4.9, 6.3.4.3), encoded by folD or MetaCyc_GJAR_1246_MONOMER.
- (6S)-5,6,7,8-tetrahydrofolate + N-formylmethionyl-tRNA(fMet) <=> 10-formyltetrahydrofolate(2-) + Met-tRNA(Met) in the intracellular. 10-Formyltetrahydrofolate:L-methionyl-tRNA N-formyltransferase (EC 2.1.2.9), encoded by fmt.
- 2 H(+) + 2 NADH(2-) + folate <=> (6S)-5,6,7,8-tetrahydrofolate + 2 NAD(+) in the intracellular. 5,6,7,8-tetrahydrofolate:NAD+ oxidoreductase (EC 1.5.1.3), encoded by LLO_RS02410.
- (6R)-5,10-methylenetetrahydrofolate + NAD(+) <=> NADH(2-) + (6R)-5,10-methenyltetrahydrofolate in the intracellular. 5,10-methylenetetrahydrofolate:NAD+ oxidoreductase (EC 1.5.1.15, 1.5.1.5), encoded by folD or MetaCyc_GJAR_1246_MONOMER.
- H(+) + ATP + 5-Formyltetrahydrofolate <=> H(+) + (6R)-5,10-methenyltetrahydrofolate + ADP + phosphate in the intracellular. 5-Formyltetrahydrofolate cyclo-ligase (ADP-forming) (EC 6.3.3.2), encoded by LLO_RS13855.
- H2O + (6R)-5,10-methenyltetrahydrofolate <=> H(+) + 5-Formyltetrahydrofolate in the intracellular. S-Aminomethyldihydrolipoylprotein:(6S)-tetrahydrofolate aminomethyltransferase (ammonia-forming) (EC 2.1.2.10), encoded by gcvT.
- H(+) + NADH(2-) + (6R)-5,10-methylenetetrahydrofolate <=> 5-methyltetrahydrofolate(2-) + NAD(+) in the intracellular. 5-methyltetrahydrofolate:NAD+ oxidoreductase (EC 1.5.1.20), no gene assigned.
- 2 H(+) + 2 reduced ferredoxin + (6R)-5,10-methylenetetrahydrofolate <=> 2 oxidized ferredoxin + 5-methyltetrahydrofolate(2-) in the intracellular. 5-methyltetrahydrofolate:ferredoxin oxidoreductase (EC 1.5.7.1), no gene assigned.
- L-methionine zwitterion + (6S)-5,6,7,8-tetrahydrofolate <=> homocysteine zwitterion + 5-methyltetrahydrofolate(2-) in the intracellular. 5-Methyltetrahydrofolate:L-homocysteine S-methyltransferase (EC 2.1.1.13, 2.1.1.14), no gene assigned.
- H(+) + 5-methyltetrahydrofolate(2-) + dimethyl sulfide <=> trimethylsulfonium + (6S)-5,6,7,8-tetrahydrofolate in the intracellular. Trimethylsulfonium:tetrahydrofolate N-methyltransferase (EC 2.1.1.19), no gene assigned.
- 2 H(+) + 2 NADPH + folate <=> 2 NADP(+) + (6S)-5,6,7,8-tetrahydrofolate in the intracellular. 5,6,7,8-tetrahydrofolate:NADP+ oxidoreductase (EC 1.5.1.3), encoded by LLO_RS02410.
- L-glutamate + 5-formimidoyltetrahydrofolate(2-) <=> N-formimidoyl-L-glutamate(1-) + (6S)-5,6,7,8-tetrahydrofolate in the intracellular. 5-Formiminotetrahydrofolate:L-glutamate N-formiminotransferase (EC 2.1.2.5, 4.3.1.4), encoded by hutG.
- D-alanine zwitterion + (6R)-5,10-methylenetetrahydrofolate + H2O <=> 2-methylserine zwitterion + (6S)-5,6,7,8-tetrahydrofolate in the intracellular. 5,10-Methylenetetrahydrofolate:D-alanine 2-hydroxymethyltransferase (EC 2.1.2.7), encoded by glyA or LLO_RS08255 or gcvT.

Genes: purN, purH, MetaCyc_GJAR_3525_MONOMER, MetaCyc_GJAR_2931_MONOMER, thyA, MetaCyc_GJAR_194_MONOMER, glyA, LLO_RS08255, gcvT, MetaCyc_GJAR_880_MONOMER, MetaCyc_GJAR_1732_MONOMER, purU, MetaCyc_GJAR_3228_MONOMER, LLO_RS02410, MetaCyc_GJAR_492_MONOMER, folD, MetaCyc_GJAR_1246_MONOMER, LLO_RS13855, fmt, hutG

Subsystem: One carbon pool by folate